One subsystem of BF_SR_Cellulose (itsamit/BovineGut), a genome-scale metabolic model of an organism or community that the file does not name: 14 reactions and 14 genes.
The model file names no subsystems; reactions are grouped by the subsystem or pathway that their identifiers have in BiGG, VMH, KEGG or MetaCyc, so a group may be only a fragment of its pathway.

1. Acetoin racemase, EC 5.1.2.4
   ACTN <-> (S)-Acetoin  (c0sr)
   Genes: fig|6666666.1104745.peg.190 or fig|6666666.1104745.peg.2430

2. rxn02527, EC 1.1.1.-
   Butanal + NADH + H+ <-> n-Butanol + NAD  (c0sr)
   Genes: unknown gene and (fig|6666666.1104745.peg.1850)

3. Acetoacetate:CoA ligase (AMP-forming), EC 6.2.1.16
   Acetoacetate + ATP + CoA -> Acetoacetyl-CoA + PPi + AMP + H+  (c0sr)
   Genes: unknown gene and (fig|6666666.1104745.peg.1851)

4. Acetoin racemase, EC 5.1.2.4
   ACTN <-> (S)-Acetoin  (c0bf)
   Genes: fig|6666666.1032887.peg.1839 or fig|6666666.1032887.peg.871

5. Acetoacetate:CoA ligase (AMP-forming), EC 6.2.1.16
   Acetoacetate + ATP + CoA -> PPi + AMP + H+ + Acetoacetyl-CoA  (c0bf)
   Genes: unknown gene and (fig|6666666.1032887.peg.2211 or fig|6666666.1032887.peg.1864 or fig|6666666.1032887.peg.2685 or fig|6666666.1032887.peg.2932 or fig|6666666.1032887.peg.946 or fig|6666666.1032887.peg.417 or fig|6666666.1032887.peg.3897)

6. butanoyl-CoA:phosphate butanoyltransferase, EC 2.3.1.19
   Butyryl-CoA + Phosphate -> Butanoylphosphate  (c0bf) Closed in the default model.

7. 2-Hydroxyglutarate:(acceptor) 2-oxidoreductase, EC 1.1.99.2
   2-Oxoglutarate + FADH2 -> 2-Hydroxyglutarate + FAD  (c0bf)

8. (E)-Glutaconate CoA-transferase, EC 2.8.3.12
   Acetyl-CoA + 2-Hydroxyglutarate <-> 2-Hydroxyglutaryl-CoA + Acetate  (c0bf)

9. Butanoyl-CoA:acetate CoA-transferase, EC 2.8.3.8
   Acetate + Butyryl-CoA -> Acetyl-CoA + Butyrate  (c0bf)

10. acetyl-CoA: 4-hydroxybutanoate CoA transferase, EC 2.8.3.-
   Acetyl-CoA + 4-Hydroxybutanoate <-> 4-Hydroxybutyryl-CoA + Acetate  (c0bf)

11. ATP butanoate 1 phosphotransferase, EC 2.7.2.7
   Butyrate + ATP -> Butanoylphosphate + ADP  (c0bf)
   Genes: fig|6666666.1032887.peg.2595 Closed in the default model.

12. rxn02768, EC 4.2.1.-, 4.2.1.167
   2-Hydroxyglutaryl-CoA <-> Glutaconyl-1-CoA + H2O  (c0bf)

13. succinate-semialdehyde:NADP+ oxidoreductase (CoA-acylating), EC 1.2.1.76
   NADPH + H+ + Succinyl-CoA <-> 4-Oxobutanoate + NADP + CoA  (c0bf)

14. 4-Hydroxybutanoate:NAD+ oxidoreductase, EC 1.1.1.61, 1.2.1.16
   4-Hydroxybutanoate + NAD <-> NADH + H+ + 4-Oxobutanoate  (c0bf)

Genes: fig|6666666.1104745.peg.190, fig|6666666.1104745.peg.2430, fig|6666666.1104745.peg.1850, fig|6666666.1104745.peg.1851, fig|6666666.1032887.peg.1839, fig|6666666.1032887.peg.871, fig|6666666.1032887.peg.2211, fig|6666666.1032887.peg.1864, fig|6666666.1032887.peg.2685, fig|6666666.1032887.peg.2932, fig|6666666.1032887.peg.946, fig|6666666.1032887.peg.417, fig|6666666.1032887.peg.3897, fig|6666666.1032887.peg.2595

Subsystem: Butanoate metabolism